map00523 in Lactiplantibacillus plantarum WCFS1
Subsystem of AU3 (SystemsBioinformatics/pub-data), a genome-scale metabolic model of Lactiplantibacillus plantarum WCFS1. It holds 4 reactions and 8 genes.

reaction | equation | compartment | EC | gene rule | PMID
Glucose-1-phosphate thymidylyltransferase | DTTP C10H13N2O14P3 + D-Glucose 1-phosphate + H+ → Diphosphate + DTDPglucose | cytosol | 2.7.7.24 | (lp_1186) or (lp_0343) | -
DTDPglucose 4,6-dehydratase | DTDPglucose → H2O + DTDP-4-dehydro-6-deoxy-D-glucose | cytosol | 4.2.1.46 | (lp_1189) or (lp_3012) or (lp_3098) or (lp_0344) | -
DTDP-4-dehydrorhamnose 3,5-epimerase | DTDP-4-dehydro-6-deoxy-D-glucose → DTDP-4-dehydro-6-deoxy-L-mannose | cytosol | 5.1.3.13 | lp_1188 | -
DTDP-4-dehydrorhamnose reductase | NADPH + DTDP-4-dehydro-6-deoxy-L-mannose + H+ → NADP+ + DTDP-L-rhamnose | cytosol | 1.1.1.133 | lp_1190 | -